Metabolic pathways - Deinococcus rubellus (part 1 of 6)
KEGG pathway drb01100
Organism: Deinococcus rubellus (Prokaryotes > Bacteria > Deinococcota > Deinococcus)
Genes are placed on KEGG's reference pathway by orthology. The organism may not use every step.
Class: Pathway map

[Fatty acid biosynthesis, elongation (module M00083, complete in this genome)]
1) Acetyl-[acyl-carrier protein] + Malonyl-[acyl-carrier protein] <=> Acetoacetyl-[acp]. Acetyl-[acyl-carrier protein] + Malonyl-[acyl-carrier protein] <=> Acetoacetyl-[acp] + CO2 + Acyl-carrier protein (R04355, EC 2.3.1.179). Catalysed by 3-oxoacyl-[acyl-carrier-protein] synthase II: fabF (N0D28_06080).
2) Acetoacetyl-[acp] <=> (3R)-3-Hydroxybutanoyl-[acyl-carrier protein]. (3R)-3-Hydroxybutanoyl-[acyl-carrier protein] + NADP+ <=> Acetoacetyl-[acp] + NADPH + H+ (R04533, EC 1.1.1.100). Catalysed by 3-oxoacyl-[acyl-carrier protein] reductase: N0D28_04035, fabG (N0D28_06070).
3) (3R)-3-Hydroxybutanoyl-[acyl-carrier protein] <=> But-2-enoyl-[acyl-carrier protein]. (3R)-3-Hydroxybutanoyl-[acyl-carrier protein] <=> But-2-enoyl-[acyl-carrier protein] + H2O (R04428, EC 4.2.1.59). Catalysed by 3-hydroxyacyl-[acyl-carrier-protein] dehydratase: fabZ (N0D28_00225).
4) But-2-enoyl-[acyl-carrier protein] <=> Butyryl-[acp]. Butyryl-[acp] + NAD+ <=> But-2-enoyl-[acyl-carrier protein] + NADH + H+ (R04429, EC 1.3.1.9). Catalysed by enoyl-[acyl-carrier protein] reductase I: N0D28_00835. Alternatively: Butyryl-[acp] + NADP+ <=> But-2-enoyl-[acyl-carrier protein] + NADPH + H+ (R04430, EC 1.3.1.10). Catalysed by enoyl-[acyl-carrier protein] reductase I: N0D28_00835.
5) Butyryl-[acp] + Malonyl-[acyl-carrier protein] <=> 3-Oxohexanoyl-[acp]. Butyryl-[acp] + Malonyl-[acyl-carrier protein] <=> 3-Oxohexanoyl-[acp] + CO2 + Acyl-carrier protein (R04952, EC 2.3.1.179). Catalysed by 3-oxoacyl-[acyl-carrier-protein] synthase II: fabF.
6) 3-Oxohexanoyl-[acp] <=> (3R)-3-Hydroxyhexanoyl-[acyl-carrier protein]. (3R)-3-Hydroxyhexanoyl-[acyl-carrier protein] + NADP+ <=> 3-Oxohexanoyl-[acp] + NADPH + H+ (R04953, EC 1.1.1.100). Catalysed by 3-oxoacyl-[acyl-carrier protein] reductase: N0D28_04035, fabG.
7) (3R)-3-Hydroxyhexanoyl-[acyl-carrier protein] <=> trans-Hex-2-enoyl-[acp]. (3R)-3-Hydroxyhexanoyl-[acyl-carrier protein] <=> trans-Hex-2-enoyl-[acp] + H2O (R04954, EC 4.2.1.59). Catalysed by 3-hydroxyacyl-[acyl-carrier-protein] dehydratase: fabZ.
8) trans-Hex-2-enoyl-[acp] <=> Hexanoyl-[acp]. Hexanoyl-[acp] + NAD+ <=> trans-Hex-2-enoyl-[acp] + NADH + H+ (R04955, EC 1.3.1.9). Catalysed by enoyl-[acyl-carrier protein] reductase I: N0D28_00835. Alternatively: Hexanoyl-[acp] + NADP+ <=> trans-Hex-2-enoyl-[acp] + NADPH + H+ (R04956, EC 1.3.1.10). Catalysed by enoyl-[acyl-carrier protein] reductase I: N0D28_00835.
9) Hexanoyl-[acp] + Malonyl-[acyl-carrier protein] <=> 3-Oxooctanoyl-[acp]. Hexanoyl-[acp] + Malonyl-[acyl-carrier protein] <=> 3-Oxooctanoyl-[acp] + CO2 + Acyl-carrier protein (R04957, EC 2.3.1.179). Catalysed by 3-oxoacyl-[acyl-carrier-protein] synthase II: fabF.
10) 3-Oxooctanoyl-[acp] <=> (3R)-3-Hydroxyoctanoyl-[acyl-carrier protein]. (3R)-3-Hydroxyoctanoyl-[acyl-carrier protein] + NADP+ <=> 3-Oxooctanoyl-[acp] + NADPH + H+ (R04536, EC 1.1.1.100). Catalysed by 3-oxoacyl-[acyl-carrier protein] reductase: N0D28_04035, fabG.
11) (3R)-3-Hydroxyoctanoyl-[acyl-carrier protein] <=> trans-Oct-2-enoyl-[acp]. (3R)-3-Hydroxyoctanoyl-[acyl-carrier protein] <=> trans-Oct-2-enoyl-[acp] + H2O (R04537, EC 4.2.1.59). Catalysed by 3-hydroxyacyl-[acyl-carrier-protein] dehydratase: fabZ.
12) trans-Oct-2-enoyl-[acp] <=> Octanoyl-[acp]. Octanoyl-[acp] + NAD+ <=> trans-Oct-2-enoyl-[acp] + NADH + H+ (R04958, EC 1.3.1.9). Catalysed by enoyl-[acyl-carrier protein] reductase I: N0D28_00835. Alternatively: Octanoyl-[acp] + NADP+ <=> trans-Oct-2-enoyl-[acp] + NADPH + H+ (R04959, EC 1.3.1.10). Catalysed by enoyl-[acyl-carrier protein] reductase I: N0D28_00835.
13) Octanoyl-[acp] + Malonyl-[acyl-carrier protein] <=> 3-Oxodecanoyl-[acp]. Octanoyl-[acp] + Malonyl-[acyl-carrier protein] <=> 3-Oxodecanoyl-[acp] + CO2 + Acyl-carrier protein (R04960, EC 2.3.1.179). Catalysed by 3-oxoacyl-[acyl-carrier-protein] synthase II: fabF.
14) 3-Oxodecanoyl-[acp] <=> (3R)-3-Hydroxydecanoyl-[acyl-carrier protein]. (3R)-3-Hydroxydecanoyl-[acyl-carrier protein] + NADP+ <=> 3-Oxodecanoyl-[acp] + NADPH (R04534, EC 1.1.1.100). Catalysed by 3-oxoacyl-[acyl-carrier protein] reductase: N0D28_04035, fabG.
15) (3R)-3-Hydroxydecanoyl-[acyl-carrier protein] <=> trans-Dec-2-enoyl-[acp]. (3R)-3-Hydroxydecanoyl-[acyl-carrier protein] <=> trans-Dec-2-enoyl-[acp] + H2O (R04535, EC 4.2.1.59). Catalysed by 3-hydroxyacyl-[acyl-carrier-protein] dehydratase: fabZ.
16) trans-Dec-2-enoyl-[acp] <=> Decanoyl-[acp]. Decanoyl-[acp] + NAD+ <=> trans-Dec-2-enoyl-[acp] + NADH + H+ (R04961, EC 1.3.1.9). Catalysed by enoyl-[acyl-carrier protein] reductase I: N0D28_00835. Alternatively: Decanoyl-[acp] + NADP+ <=> trans-Dec-2-enoyl-[acp] + NADPH + H+ (R04962, EC 1.3.1.10). Catalysed by enoyl-[acyl-carrier protein] reductase I: N0D28_00835.
17) Decanoyl-[acp] + Malonyl-[acyl-carrier protein] <=> 3-Oxododecanoyl-[acp]. Decanoyl-[acp] + Malonyl-[acyl-carrier protein] <=> 3-Oxododecanoyl-[acp] + CO2 + Acyl-carrier protein (R04963, EC 2.3.1.179). Catalysed by 3-oxoacyl-[acyl-carrier-protein] synthase II: fabF.
18) 3-Oxododecanoyl-[acp] <=> (3R)-3-Hydroxydodecanoyl-[acyl-carrier protein]. (3R)-3-Hydroxydodecanoyl-[acyl-carrier protein] + NADP+ <=> 3-Oxododecanoyl-[acp] + NADPH + H+ (R04964, EC 1.1.1.100). Catalysed by 3-oxoacyl-[acyl-carrier protein] reductase: N0D28_04035, fabG.
19) (3R)-3-Hydroxydodecanoyl-[acyl-carrier protein] <=> trans-Dodec-2-enoyl-[acp]. (3R)-3-Hydroxydodecanoyl-[acyl-carrier protein] <=> trans-Dodec-2-enoyl-[acp] + H2O (R04965, EC 4.2.1.59). Catalysed by 3-hydroxyacyl-[acyl-carrier-protein] dehydratase: fabZ.
20) trans-Dodec-2-enoyl-[acp] <=> Dodecanoyl-[acyl-carrier protein]. Dodecanoyl-[acyl-carrier protein] + NAD+ <=> trans-Dodec-2-enoyl-[acp] + NADH + H+ (R04724, EC 1.3.1.9). Catalysed by enoyl-[acyl-carrier protein] reductase I: N0D28_00835. Alternatively: Dodecanoyl-[acyl-carrier protein] + NADP+ <=> trans-Dodec-2-enoyl-[acp] + NADPH + H+ (R04725, EC 1.3.1.10). Catalysed by enoyl-[acyl-carrier protein] reductase I: N0D28_00835.
21) Dodecanoyl-[acyl-carrier protein] + Malonyl-[acyl-carrier protein] <=> 3-Oxotetradecanoyl-[acp]. Dodecanoyl-[acyl-carrier protein] + Malonyl-[acyl-carrier protein] <=> 3-Oxotetradecanoyl-[acp] + CO2 + Acyl-carrier protein (R04726, EC 2.3.1.179). Catalysed by 3-oxoacyl-[acyl-carrier-protein] synthase II: fabF.
22) 3-Oxotetradecanoyl-[acp] <=> (3R)-3-Hydroxytetradecanoyl-[acyl-carrier protein]. (3R)-3-Hydroxytetradecanoyl-[acyl-carrier protein] + NADP+ <=> 3-Oxotetradecanoyl-[acp] + NADPH + H+ (R04566, EC 1.1.1.100). Catalysed by 3-oxoacyl-[acyl-carrier protein] reductase: N0D28_04035, fabG.
23) (3R)-3-Hydroxytetradecanoyl-[acyl-carrier protein] <=> trans-Tetradec-2-enoyl-[acp]. (3R)-3-Hydroxytetradecanoyl-[acyl-carrier protein] <=> trans-Tetradec-2-enoyl-[acp] + H2O (R04568, EC 4.2.1.59). Catalysed by 3-hydroxyacyl-[acyl-carrier-protein] dehydratase: fabZ.
24) trans-Tetradec-2-enoyl-[acp] <=> Tetradecanoyl-[acp]. Tetradecanoyl-[acp] + NAD+ <=> trans-Tetradec-2-enoyl-[acp] + NADH + H+ (R04966, EC 1.3.1.9). Catalysed by enoyl-[acyl-carrier protein] reductase I: N0D28_00835. Alternatively: Tetradecanoyl-[acp] + NADP+ <=> trans-Tetradec-2-enoyl-[acp] + NADPH + H+ (R04967, EC 1.3.1.10). Catalysed by enoyl-[acyl-carrier protein] reductase I: N0D28_00835.
25) Tetradecanoyl-[acp] + Malonyl-[acyl-carrier protein] <=> 3-Oxohexadecanoyl-[acp]. Tetradecanoyl-[acp] + Malonyl-[acyl-carrier protein] <=> 3-Oxohexadecanoyl-[acp] + CO2 + Acyl-carrier protein (R04968, EC 2.3.1.179). Catalysed by 3-oxoacyl-[acyl-carrier-protein] synthase II: fabF.
26) 3-Oxohexadecanoyl-[acp] <=> (3R)-3-Hydroxypalmitoyl-[acyl-carrier protein]. (3R)-3-Hydroxypalmitoyl-[acyl-carrier protein] + NADP+ <=> 3-Oxohexadecanoyl-[acp] + NADPH + H+ (R04543, EC 1.1.1.100). Catalysed by 3-oxoacyl-[acyl-carrier protein] reductase: N0D28_04035, fabG.
27) (3R)-3-Hydroxypalmitoyl-[acyl-carrier protein] <=> trans-Hexadec-2-enoyl-[acp]. (3R)-3-Hydroxypalmitoyl-[acyl-carrier protein] <=> trans-Hexadec-2-enoyl-[acp] + H2O (R04544, EC 4.2.1.59). Catalysed by 3-hydroxyacyl-[acyl-carrier-protein] dehydratase: fabZ.
28) trans-Hexadec-2-enoyl-[acp] <=> Hexadecanoyl-[acp]. Hexadecanoyl-[acp] + NAD+ <=> trans-Hexadec-2-enoyl-[acp] + NADH + H+ (R04969, EC 1.3.1.9). Catalysed by enoyl-[acyl-carrier protein] reductase I: N0D28_00835. Alternatively: Hexadecanoyl-[acp] + NADP+ <=> trans-Hexadec-2-enoyl-[acp] + NADPH + H+ (R04970, EC 1.3.1.10). Catalysed by enoyl-[acyl-carrier protein] reductase I: N0D28_00835.

[Citrate cycle (TCA cycle, Krebs cycle) (module M00009, complete in this genome)]
1) Acetyl-CoA + Oxaloacetate <=> Citrate. Citrate + CoA <=> Acetyl-CoA + H2O + Oxaloacetate (R00351, EC 2.3.3.5). Catalysed by 2-methylcitrate synthase: N0D28_04390.
2) Citrate <=> Isocitrate. Citrate <=> cis-Aconitate + H2O (R01325, EC 4.2.1.3). Catalysed by aconitate hydratase A / 2-methylisocitrate dehydratase: acnA (N0D28_11310). Then: Isocitrate <=> cis-Aconitate + H2O (R01900, EC 4.2.1.3). Catalysed by aconitate hydratase A / 2-methylisocitrate dehydratase: acnA. Alternatively: Citrate <=> Isocitrate (R01324, EC 4.2.1.3). Catalysed by aconitate hydratase A / 2-methylisocitrate dehydratase: acnA.
3) Isocitrate <=> 2-Oxoglutarate. Isocitrate + NADP+ <=> Oxalosuccinate + NADPH + H+ (R01899, EC 1.1.1.42). Catalysed by isocitrate dehydrogenase: icd (N0D28_06780). Then: Oxalosuccinate <=> 2-Oxoglutarate + CO2 (R00268, EC 1.1.1.42). Catalysed by isocitrate dehydrogenase: icd. Alternatively: Isocitrate + NADP+ <=> 2-Oxoglutarate + CO2 + NADPH + H+ (R00267, EC 1.1.1.42). Catalysed by isocitrate dehydrogenase: icd.
4) 2-Oxoglutarate + Enzyme N6-(lipoyl)lysine => [Dihydrolipoyllysine-residue succinyltransferase] S-succinyldihydrolipoyllysine. 2-Oxoglutarate + Thiamin diphosphate <=> 3-Carboxy-1-hydroxypropyl-ThPP + CO2 (R00621, EC 1.2.4.2). Catalysed by 2-oxoglutarate dehydrogenase E1 component: N0D28_04485. Then: 3-Carboxy-1-hydroxypropyl-ThPP + Enzyme N6-(lipoyl)lysine <=> [Dihydrolipoyllysine-residue succinyltransferase] S-succinyldihydrolipoyllysine + Thiamin diphosphate (R03316, EC 1.2.4.2). Catalysed by 2-oxoglutarate dehydrogenase E1 component: N0D28_04485. Alternatively: 2-Oxoglutarate + Enzyme N6-(lipoyl)lysine <=> [Dihydrolipoyllysine-residue succinyltransferase] S-succinyldihydrolipoyllysine + CO2 (R01700, EC 1.2.4.2). Catalysed by 2-oxoglutarate dehydrogenase E1 component: N0D28_04485.
5) [Dihydrolipoyllysine-residue succinyltransferase] S-succinyldihydrolipoyllysine => Succinyl-CoA + Enzyme N6-(dihydrolipoyl)lysine. Succinyl-CoA + Enzyme N6-(dihydrolipoyl)lysine <=> CoA + [Dihydrolipoyllysine-residue succinyltransferase] S-succinyldihydrolipoyllysine (R02570, EC 2.3.1.61). Catalysed by 2-oxoglutarate dehydrogenase E2 component (dihydrolipoamide succinyltransferase): odhB (N0D28_04490).
6) Enzyme N6-(dihydrolipoyl)lysine <=> Enzyme N6-(lipoyl)lysine. Enzyme N6-(dihydrolipoyl)lysine + NAD+ <=> Enzyme N6-(lipoyl)lysine + NADH + H+ (R07618, EC 1.8.1.4). Catalysed by dihydrolipoyl dehydrogenase: lpdA (N0D28_00310), lpdA (N0D28_04905).
7) Succinyl-CoA <=> Succinate. ATP + Succinate + CoA <=> ADP + Orthophosphate + Succinyl-CoA (R00405, EC 6.2.1.5). Catalysed by succinyl-CoA synthetase alpha subunit: sucD (N0D28_11670); succinyl-CoA synthetase beta subunit: sucC (N0D28_11665).
8) Succinate <=> Fumarate. Quinone + Succinate <=> Hydroquinone + Fumarate (R02164, EC 1.3.5.1). Catalysed by succinate dehydrogenase flavoprotein subunit: sdhA (N0D28_14485); succinate dehydrogenase iron-sulfur subunit: N0D28_14480; succinate dehydrogenase cytochrome b subunit: sdhC (N0D28_14495); succinate dehydrogenase membrane anchor subunit: N0D28_14490.
9) Fumarate <=> (S)-Malate. (S)-Malate <=> Fumarate + H2O (R01082, EC 4.2.1.2). Catalysed by fumarate hydratase, class II: fumC (N0D28_06640).
10) (S)-Malate <=> Oxaloacetate. (S)-Malate + NAD+ <=> Oxaloacetate + NADH + H+ (R00342, EC 1.1.1.37). Catalysed by malate dehydrogenase: N0D28_14115.

[De novo purine biosynthesis, PRPP + glutamine => IMP (module M00048, complete in this genome)]
1) 5-Phospho-alpha-D-ribose 1-diphosphate + L-Glutamine <=> 5-Phosphoribosylamine. 5-Phosphoribosylamine + Diphosphate + L-Glutamate <=> L-Glutamine + 5-Phospho-alpha-D-ribose 1-diphosphate + H2O (R01072, EC 2.4.2.14). Catalysed by amidophosphoribosyltransferase: purF (N0D28_06910).
2) 5-Phosphoribosylamine <=> 5'-Phosphoribosylglycinamide. ATP + 5-Phosphoribosylamine + Glycine <=> ADP + Orthophosphate + 5'-Phosphoribosylglycinamide (R04144, EC 6.3.4.13). Catalysed by phosphoribosylamine---glycine ligase: purD (N0D28_08720).
3) 5'-Phosphoribosylglycinamide <=> 5'-Phosphoribosyl-N-formylglycinamide. 10-Formyltetrahydrofolate + 5'-Phosphoribosylglycinamide <=> Tetrahydrofolate + 5'-Phosphoribosyl-N-formylglycinamide (R04325, EC 2.1.2.2). Catalysed by phosphoribosylglycinamide formyltransferase 1: N0D28_10250.
4) 5'-Phosphoribosyl-N-formylglycinamide <=> 2-(Formamido)-N1-(5'-phosphoribosyl)acetamidine. ATP + 5'-Phosphoribosyl-N-formylglycinamide + L-Glutamine + H2O <=> ADP + Orthophosphate + 2-(Formamido)-N1-(5'-phosphoribosyl)acetamidine + L-Glutamate (R04463, EC 6.3.5.3). Catalysed by phosphoribosylformylglycinamidine synthase subunit PurS: purS (N0D28_06935); phosphoribosylformylglycinamidine synthase subunit PurQ / glutaminase: purQ (N0D28_06925); phosphoribosylformylglycinamidine synthase subunit PurL: purL (N0D28_06915).
5) 2-(Formamido)-N1-(5'-phosphoribosyl)acetamidine <=> Aminoimidazole ribotide. ATP + 2-(Formamido)-N1-(5'-phosphoribosyl)acetamidine <=> ADP + Orthophosphate + Aminoimidazole ribotide (R04208, EC 6.3.3.1). Catalysed by phosphoribosylformylglycinamidine cyclo-ligase: purM (N0D28_11835).
6) Aminoimidazole ribotide <=> 5-Carboxyamino-1-(5-phospho-D-ribosyl)imidazole. ATP + Aminoimidazole ribotide + HCO3- <=> ADP + Orthophosphate + 5-Carboxyamino-1-(5-phospho-D-ribosyl)imidazole (R07404, EC 6.3.4.18). Catalysed by 5-(carboxyamino)imidazole ribonucleotide synthase: purK (N0D28_12915).
7) 5-Carboxyamino-1-(5-phospho-D-ribosyl)imidazole <=> 1-(5-Phospho-D-ribosyl)-5-amino-4-imidazolecarboxylate (R07405, EC 5.4.99.18). Catalysed by 5-(carboxyamino)imidazole ribonucleotide mutase: purE (N0D28_12920).
8) 1-(5-Phospho-D-ribosyl)-5-amino-4-imidazolecarboxylate <=> 1-(5'-Phosphoribosyl)-5-amino-4-(N-succinocarboxamide)-imidazole. ATP + 1-(5-Phospho-D-ribosyl)-5-amino-4-imidazolecarboxylate + L-Aspartate <=> ADP + Orthophosphate + 1-(5'-Phosphoribosyl)-5-amino-4-(N-succinocarboxamide)-imidazole (R04591, EC 6.3.2.6). Catalysed by phosphoribosylaminoimidazole-succinocarboxamide synthase: N0D28_06940.
9) 1-(5'-Phosphoribosyl)-5-amino-4-(N-succinocarboxamide)-imidazole <=> 1-(5'-Phosphoribosyl)-5-amino-4-imidazolecarboxamide. 1-(5'-Phosphoribosyl)-5-amino-4-(N-succinocarboxamide)-imidazole <=> Fumarate + 1-(5'-Phosphoribosyl)-5-amino-4-imidazolecarboxamide (R04559, EC 4.3.2.2). Catalysed by adenylosuccinate lyase: purB (N0D28_05410).
10) 1-(5'-Phosphoribosyl)-5-amino-4-imidazolecarboxamide <=> 1-(5'-Phosphoribosyl)-5-formamido-4-imidazolecarboxamide. 10-Formyltetrahydrofolate + 1-(5'-Phosphoribosyl)-5-amino-4-imidazolecarboxamide <=> Tetrahydrofolate + 1-(5'-Phosphoribosyl)-5-formamido-4-imidazolecarboxamide (R04560, EC 2.1.2.3). Catalysed by phosphoribosylaminoimidazolecarboxamide formyltransferase / IMP cyclohydrolase: purH (N0D28_11455).
11) 1-(5'-Phosphoribosyl)-5-formamido-4-imidazolecarboxamide <=> IMP. IMP + H2O <=> 1-(5'-Phosphoribosyl)-5-formamido-4-imidazolecarboxamide (R01127, EC 3.5.4.10). Catalysed by phosphoribosylaminoimidazolecarboxamide formyltransferase / IMP cyclohydrolase: purH.

[Histidine biosynthesis, PRPP => histidine (module M00026, complete in this genome)]
1) 5-Phospho-alpha-D-ribose 1-diphosphate <=> 1-(5-Phospho-D-ribosyl)-ATP. 1-(5-Phospho-D-ribosyl)-ATP + Diphosphate <=> ATP + 5-Phospho-alpha-D-ribose 1-diphosphate (R01071, EC 2.4.2.17). Catalysed by ATP phosphoribosyltransferase: hisG (N0D28_11090); ATP phosphoribosyltransferase regulatory subunit: N0D28_11095.
2) 1-(5-Phospho-D-ribosyl)-ATP <=> Phosphoribosyl-AMP. 1-(5-Phospho-D-ribosyl)-ATP + H2O <=> Phosphoribosyl-AMP + Diphosphate (R04035, EC 3.6.1.31). Catalysed by phosphoribosyl-AMP cyclohydrolase / phosphoribosyl-ATP pyrophosphohydrolase: hisIE (N0D28_05470).
3) Phosphoribosyl-AMP <=> 5-(5-Phospho-D-ribosylaminoformimino)-1-(5-phosphoribosyl)-imidazole-4-carboxamide. Phosphoribosyl-AMP + H2O <=> 5-(5-Phospho-D-ribosylaminoformimino)-1-(5-phosphoribosyl)-imidazole-4-carboxamide (R04037, EC 3.5.4.19). Catalysed by phosphoribosyl-AMP cyclohydrolase / phosphoribosyl-ATP pyrophosphohydrolase: hisIE.
4) 5-(5-Phospho-D-ribosylaminoformimino)-1-(5-phosphoribosyl)-imidazole-4-carboxamide <=> N-(5'-Phospho-D-1'-ribulosylformimino)-5-amino-1-(5''-phospho-D-ribosyl)-4-imidazolecarboxamide (R04640, EC 5.3.1.16). Catalysed by phosphoribosylformimino-5-aminoimidazole carboxamide ribotide isomerase: hisA (N0D28_00260).
5) N-(5'-Phospho-D-1'-ribulosylformimino)-5-amino-1-(5''-phospho-D-ribosyl)-4-imidazolecarboxamide <=> D-erythro-1-(Imidazol-4-yl)glycerol 3-phosphate. N-(5'-Phospho-D-1'-ribulosylformimino)-5-amino-1-(5''-phospho-D-ribosyl)-4-imidazolecarboxamide + L-Glutamine <=> D-erythro-1-(Imidazol-4-yl)glycerol 3-phosphate + 1-(5'-Phosphoribosyl)-5-amino-4-imidazolecarboxamide + L-Glutamate (R04558, EC 4.3.2.10). Catalysed by imidazole glycerol-phosphate synthase subunit HisF: hisF (N0D28_05475); imidazole glycerol-phosphate synthase subunit HisH: hisH (N0D28_13995).
6) D-erythro-1-(Imidazol-4-yl)glycerol 3-phosphate <=> 3-(Imidazol-4-yl)-2-oxopropyl phosphate. D-erythro-1-(Imidazol-4-yl)glycerol 3-phosphate <=> 3-(Imidazol-4-yl)-2-oxopropyl phosphate + H2O (R03457, EC 4.2.1.19). Catalysed by imidazoleglycerol-phosphate dehydratase: hisB (N0D28_14000).
7) 3-(Imidazol-4-yl)-2-oxopropyl phosphate <=> L-Histidinol phosphate. L-Histidinol phosphate + 2-Oxoglutarate <=> 3-(Imidazol-4-yl)-2-oxopropyl phosphate + L-Glutamate (R03243, EC 2.6.1.9). Catalysed by histidinol-phosphate aminotransferase: N0D28_02695.
8) L-Histidinol phosphate <=> L-Histidinol. L-Histidinol phosphate + H2O <=> L-Histidinol + Orthophosphate (R03013, EC 3.1.3.15). Catalysed by histidinol-phosphatase (PHP family): hisJ (N0D28_06200).
9) L-Histidinol <=> L-Histidinal. L-Histidinol + NAD+ <=> L-Histidinal + NADH + H+ (R03012, EC 1.1.1.23). Catalysed by histidinol dehydrogenase: hisD (N0D28_11500).
10) L-Histidinal <=> L-Histidine. L-Histidinal + H2O + NAD+ <=> L-Histidine + NADH + H+ (R01163, EC 1.1.1.23). Catalysed by histidinol dehydrogenase: hisD.

[C5 isoprenoid biosynthesis, non-mevalonate pathway (module M00096, complete in this genome)]
1) D-Glyceraldehyde 3-phosphate + Pyruvate <=> 1-Deoxy-D-xylulose 5-phosphate. Pyruvate + D-Glyceraldehyde 3-phosphate <=> 1-Deoxy-D-xylulose 5-phosphate + CO2 (R05636, EC 2.2.1.7). Catalysed by 1-deoxy-D-xylulose-5-phosphate synthase: dxs (N0D28_05595).
2) 1-Deoxy-D-xylulose 5-phosphate <=> 2-C-Methyl-D-erythritol 4-phosphate. 2-C-Methyl-D-erythritol 4-phosphate + NADP+ <=> 1-Deoxy-D-xylulose 5-phosphate + NADPH + H+ (R05688, EC 1.1.1.267). Catalysed by 1-deoxy-D-xylulose-5-phosphate reductoisomerase: dxr (N0D28_08975).
3) 2-C-Methyl-D-erythritol 4-phosphate <=> 4-(Cytidine 5'-diphospho)-2-C-methyl-D-erythritol. 2-C-Methyl-D-erythritol 4-phosphate + CTP <=> 4-(Cytidine 5'-diphospho)-2-C-methyl-D-erythritol + Diphosphate (R05633, EC 2.7.7.60). Catalysed by 2-C-methyl-D-erythritol 4-phosphate cytidylyltransferase: ispD (N0D28_14900).
4) 4-(Cytidine 5'-diphospho)-2-C-methyl-D-erythritol <=> 2-Phospho-4-(cytidine 5'-diphospho)-2-C-methyl-D-erythritol. 4-(Cytidine 5'-diphospho)-2-C-methyl-D-erythritol + ATP <=> 2-Phospho-4-(cytidine 5'-diphospho)-2-C-methyl-D-erythritol + ADP (R05634, EC 2.7.1.148). Catalysed by 4-diphosphocytidyl-2-C-methyl-D-erythritol kinase: N0D28_14895.
5) 2-Phospho-4-(cytidine 5'-diphospho)-2-C-methyl-D-erythritol <=> 2-C-Methyl-D-erythritol 2,4-cyclodiphosphate. 2-Phospho-4-(cytidine 5'-diphospho)-2-C-methyl-D-erythritol <=> 2-C-Methyl-D-erythritol 2,4-cyclodiphosphate + CMP (R05637, EC 4.6.1.12). Catalysed by 2-C-methyl-D-erythritol 2,4-cyclodiphosphate synthase: ispF (N0D28_02110).
6) 2-C-Methyl-D-erythritol 2,4-cyclodiphosphate <=> 1-Hydroxy-2-methyl-2-butenyl 4-diphosphate. 2-C-Methyl-D-erythritol 2,4-cyclodiphosphate + 2 Reduced ferredoxin <=> 1-Hydroxy-2-methyl-2-butenyl 4-diphosphate + H2O + 2 Oxidized ferredoxin (R08689, EC 1.17.7.1). Catalysed by (E)-4-hydroxy-3-methylbut-2-enyl-diphosphate synthase: ispG (N0D28_07505). Alternatively: 1-Hydroxy-2-methyl-2-butenyl 4-diphosphate + H2O + Oxidized flavodoxin <=> 2-C-Methyl-D-erythritol 2,4-cyclodiphosphate + Reduced flavodoxin (R10859, EC 1.17.7.3). Catalysed by (E)-4-hydroxy-3-methylbut-2-enyl-diphosphate synthase: ispG.
7) 1-Hydroxy-2-methyl-2-butenyl 4-diphosphate <=> Isopentenyl diphosphate. 1-Hydroxy-2-methyl-2-butenyl 4-diphosphate + 2 Reduced ferredoxin + 2 H+ <=> Isopentenyl diphosphate + 2 Oxidized ferredoxin + H2O (R05884, EC 1.17.7.4). Catalysed by 4-hydroxy-3-methylbut-2-en-1-yl diphosphate reductase: ispH (N0D28_06730).
8) Isopentenyl diphosphate <=> Dimethylallyl diphosphate (R01123, EC 5.3.3.2). Catalysed by isopentenyl-diphosphate Delta-isomerase: fni (N0D28_13335).

[Deoxyribonucleotide biosynthesis, ADP/GDP/CDP/UDP => dATP/dGTP/dCTP/dUTP (module M00053, complete in this genome)]
1) ADP <=> dADP. dADP + Thioredoxin disulfide + H2O <=> Thioredoxin + ADP (R02017, EC 1.17.4.1). Catalysed by ribonucleoside-diphosphate reductase alpha chain: N0D28_15060, nrdE (N0D28_15370); ribonucleoside-diphosphate reductase beta chain: N0D28_15375.
2) dADP <=> dATP. ATP + dADP <=> ADP + dATP (R01137, EC 2.7.4.6). Catalysed by nucleoside-diphosphate kinase: ndk (N0D28_10770).
3) New starting compound: GDP <=> dGDP. dGDP + Thioredoxin disulfide + H2O <=> GDP + Thioredoxin (R02019, EC 1.17.4.1). Catalysed by ribonucleoside-diphosphate reductase alpha chain: N0D28_15060, nrdE; ribonucleoside-diphosphate reductase beta chain: N0D28_15375.
4) dGDP <=> dGTP. ATP + dGDP <=> ADP + dGTP (R01857, EC 2.7.4.6). Catalysed by nucleoside-diphosphate kinase: ndk.
5) New starting compound: CDP <=> dCDP. dCDP + Thioredoxin disulfide + H2O <=> Thioredoxin + CDP (R02024, EC 1.17.4.1). Catalysed by ribonucleoside-diphosphate reductase alpha chain: N0D28_15060, nrdE; ribonucleoside-diphosphate reductase beta chain: N0D28_15375.
6) dCDP <=> dCTP. ATP + dCDP <=> ADP + dCTP (R02326, EC 2.7.4.6). Catalysed by nucleoside-diphosphate kinase: ndk.
7) New starting compound: UDP <=> dUDP. dUDP + Thioredoxin disulfide + H2O <=> Thioredoxin + UDP (R02018, EC 1.17.4.1). Catalysed by ribonucleoside-diphosphate reductase alpha chain: N0D28_15060, nrdE; ribonucleoside-diphosphate reductase beta chain: N0D28_15375.
8) dUDP <=> dUTP. ATP + dUDP <=> ADP + dUTP (R02331, EC 2.7.4.6). Catalysed by nucleoside-diphosphate kinase: ndk.

[Gluconeogenesis, oxaloacetate => fructose-6P (module M00003, complete in this genome)]
1) Oxaloacetate <=> Phosphoenolpyruvate. ATP + Oxaloacetate <=> ADP + Phosphoenolpyruvate + CO2 (R00341, EC 4.1.1.49). Catalysed by phosphoenolpyruvate carboxykinase (ATP): pckA (N0D28_14345).
2) Phosphoenolpyruvate <=> 2-Phospho-D-glycerate. 2-Phospho-D-glycerate <=> Phosphoenolpyruvate + H2O (R00658, EC 4.2.1.11). Catalysed by enolase 1/2/3: eno (N0D28_01835).
3) 2-Phospho-D-glycerate <=> 3-Phospho-D-glycerate (R01518, EC 5.4.2.12). Catalysed by 2,3-bisphosphoglycerate-independent phosphoglycerate mutase: N0D28_03315.
4) 3-Phospho-D-glycerate <=> 3-Phospho-D-glyceroyl phosphate. ATP + 3-Phospho-D-glycerate <=> ADP + 3-Phospho-D-glyceroyl phosphate (R01512, EC 2.7.2.3). Catalysed by phosphoglycerate kinase: N0D28_09930.
5) 3-Phospho-D-glyceroyl phosphate <=> D-Glyceraldehyde 3-phosphate. D-Glyceraldehyde 3-phosphate + Orthophosphate + NAD+ <=> 3-Phospho-D-glyceroyl phosphate + NADH + H+ (R01061, EC 1.2.1.12). Catalysed by glyceraldehyde 3-phosphate dehydrogenase (phosphorylating): gap (N0D28_09925).
6) D-Glyceraldehyde 3-phosphate <=> Glycerone phosphate (R01015, EC 5.3.1.1). Catalysed by triosephosphate isomerase (TIM): tpiA (N0D28_09935).
7) Glycerone phosphate + D-Glyceraldehyde 3-phosphate <=> D-Fructose 1,6-bisphosphate. D-Fructose 1,6-bisphosphate <=> Glycerone phosphate + D-Glyceraldehyde 3-phosphate (R01068, EC 4.1.2.13). Catalysed by fructose-bisphosphate aldolase, class II: fba (N0D28_06370).
8) D-Fructose 1,6-bisphosphate <=> D-Fructose 6-phosphate. D-Fructose 1,6-bisphosphate + H2O <=> D-Fructose 6-phosphate + Orthophosphate (R00762, EC 3.1.3.11). Catalysed by fructose-1,6-bisphosphatase II: glpX (N0D28_05520).

[UDP-MurNAc biosynthesis, Fru-6P => UDP-MurNAc (module M00995, complete in this genome)]
1) D-Fructose 6-phosphate <=> D-Glucosamine 6-phosphate. L-Glutamine + D-Fructose 6-phosphate <=> L-Glutamate + D-Glucosamine 6-phosphate (R00768, EC 2.6.1.16). Catalysed by glutamine---fructose-6-phosphate transaminase (isomerizing): N0D28_12330, glmS (N0D28_14360).
2) D-Glucosamine 6-phosphate <=> alpha-D-Glucosamine 1-phosphate. alpha-D-Glucosamine 1-phosphate <=> D-Glucosamine 6-phosphate (R02060, EC 5.4.2.10). Catalysed by phosphoglucosamine mutase: glmM (N0D28_12165).
3) alpha-D-Glucosamine 1-phosphate <=> N-Acetyl-alpha-D-glucosamine 1-phosphate. Acetyl-CoA + alpha-D-Glucosamine 1-phosphate <=> CoA + N-Acetyl-alpha-D-glucosamine 1-phosphate (R05332, EC 2.3.1.157). Catalysed by bifunctional UDP-N-acetylglucosamine pyrophosphorylase / glucosamine-1-phosphate N-acetyltransferase: glmU (N0D28_06600).
4) N-Acetyl-alpha-D-glucosamine 1-phosphate <=> UDP-N-acetyl-alpha-D-glucosamine. UTP + N-Acetyl-alpha-D-glucosamine 1-phosphate <=> Diphosphate + UDP-N-acetyl-alpha-D-glucosamine (R00416, EC 2.7.7.23). Catalysed by bifunctional UDP-N-acetylglucosamine pyrophosphorylase / glucosamine-1-phosphate N-acetyltransferase: glmU.
5) UDP-N-acetyl-alpha-D-glucosamine <=> UDP-N-acetyl-3-(1-carboxyvinyl)-D-glucosamine. Phosphoenolpyruvate + UDP-N-acetyl-alpha-D-glucosamine <=> UDP-N-acetyl-3-(1-carboxyvinyl)-D-glucosamine + Orthophosphate (R00660, EC 2.5.1.7). Catalysed by UDP-N-acetylglucosamine 1-carboxyvinyltransferase: murA (N0D28_10750).
6) UDP-N-acetyl-3-(1-carboxyvinyl)-D-glucosamine <=> UDP-N-acetylmuramate. UDP-N-acetylmuramate + NAD+ <=> UDP-N-acetyl-3-(1-carboxyvinyl)-D-glucosamine + NADH + H+ (R03191, EC 1.3.1.98). Catalysed by UDP-N-acetylmuramate dehydrogenase: N0D28_14435. Alternatively: UDP-N-acetylmuramate + NADP+ <=> UDP-N-acetyl-3-(1-carboxyvinyl)-D-glucosamine + NADPH + H+ (R03192, EC 1.3.1.98). Catalysed by UDP-N-acetylmuramate dehydrogenase: N0D28_14435.

[Tryptophan biosynthesis, chorismate => tryptophan (module M00023, complete in this genome)]
1) Chorismate <=> Anthranilate. Chorismate + Ammonia <=> Anthranilate + Pyruvate + H2O (R00985, EC 4.1.3.27). Catalysed by anthranilate synthase component I: trpE (N0D28_09325); anthranilate synthase component II: N0D28_09315. Alternatively: Chorismate + L-Glutamine <=> Anthranilate + Pyruvate + L-Glutamate (R00986, EC 4.1.3.27). Catalysed by anthranilate synthase component I: trpE; anthranilate synthase component II: N0D28_09315.
2) Anthranilate <=> N-(5-Phospho-D-ribosyl)anthranilate. N-(5-Phospho-D-ribosyl)anthranilate + Diphosphate <=> Anthranilate + 5-Phospho-alpha-D-ribose 1-diphosphate (R01073, EC 2.4.2.18). Catalysed by anthranilate phosphoribosyltransferase: trpD (N0D28_09310).
3) N-(5-Phospho-D-ribosyl)anthranilate <=> 1-(2-Carboxyphenylamino)-1-deoxy-D-ribulose 5-phosphate (R03509, EC 5.3.1.24). Catalysed by phosphoribosylanthranilate isomerase: N0D28_01470.
4) 1-(2-Carboxyphenylamino)-1-deoxy-D-ribulose 5-phosphate <=> Indoleglycerol phosphate. 1-(2-Carboxyphenylamino)-1-deoxy-D-ribulose 5-phosphate <=> Indoleglycerol phosphate + CO2 + H2O (R03508, EC 4.1.1.48). Catalysed by indole-3-glycerol phosphate synthase: trpC (N0D28_12290).
